Cysteine and methionine metabolism in an organism or community that the file does not name
Subsystem of Bacteroides_12 (cgj-tang/MAMBO_MCMC_run), a genome-scale metabolic model of an organism or community that the file does not name. It holds 11 reactions and 11 genes.
The model file names no subsystems; reactions are grouped by the subsystem or pathway that their identifiers have in BiGG, VMH, KEGG or MetaCyc, so a group may be only a fragment of its pathway.

reaction | equation | compartment | EC | gene rule | PMID
rxn00952_c0: O-Acetyl-L-homoserine acetate-lyase (adding methanethiol) | H2S + O-Acetyl-L-homoserine → Acetate + H+ + Homocysteine | cytosol_0 | 2.5.1.49, 4.2.99.10 | (kb|g.244851.CDS.2359) or (kb|g.244851.CDS.678) | -
rxn00693_c0: 5-Methyltetrahydrofolate:L-homocysteine S-methyltransferase | Homocysteine + 5-Methyltetrahydrofolate ⇌ L-Methionine + Tetrahydrofolate | cytosol_0 | 2.1.1.13 | (kb|g.244851.CDS.3174) or ((kb|g.244851.CDS.2282) or (kb|g.244851.CDS.2754)) | -
rxn00126_c0: ATP:L-methione S-adenosyltransferase | H2O + ATP + L-Methionine ⇌ Phosphate + PPi + S-Adenosyl-L-methionine | cytosol_0 | 2.5.1.6 | kb|g.244851.CDS.1425 | -
rxn06077_c0: L-methionine:oxidized-thioredoxin S-oxidoreductase | H2O + L-Methionine + trdox ⇌ L-Methionine S-oxide + trdrd | cytosol_0 | 1.8.4.13, 1.8.4.14 | kb|g.244851.CDS.2158 | -
rxn06078_c0: O-Acetyl-L-homoserine acetate-lyase (adding methanethiol) | H2S2O3 + O-Acetyl-L-homoserine + trdrd → Acetate + Sulfite + Homocysteine + trdox | cytosol_0 | - | (kb|g.244851.CDS.2359) or (kb|g.244851.CDS.678) | -
rxn00143_c0: S-Adenosyl-L-homocysteine homocysteinylribohydrolase | H2O + S-Adenosyl-homocysteine ⇌ Adenine + S-Ribosylhomocysteine | cytosol_0 | 3.2.2.9 | (kb|g.244851.CDS.1510) and (kb|g.244851.CDS.1510) | -
rxn01021_c0: Methylthioadenosine methylthioribohydrolase | H2O + 5-Methylthioadenosine ⇌ Adenine + 5-Methylthio-D-ribose | cytosol_0 | 3.2.2.16, 3.2.2.9 | (kb|g.244851.CDS.1510) and (kb|g.244851.CDS.1510) | -
rxn01304_c0: Succinyl-CoA:L-homoserine O-succinyltransferase | Succinyl-CoA + L-Homoserine → CoA + O-Succinyl-L-homoserine | cytosol_0 | 2.3.1.46 | kb|g.244851.CDS.2955 | -
rxn05957_c0: O-Succinyl-L-homoserine succinate-lyase (adding cysteine) | H2S + O-Succinyl-L-homoserine → Succinate + H+ + Homocysteine | cytosol_0 | 2.5.1.-, 2.5.1.48 | (kb|g.244851.CDS.2359) or (kb|g.244851.CDS.678) | -
rxn00423_c0: serine O-acetyltransferase | Acetyl-CoA + L-Serine → CoA + O-Acetyl-L-serine | cytosol_0 | 2.3.1.30 | kb|g.244851.CDS.1629 | -
rxn00649_c0: O3-Acetyl-L-serine acetate-lyase (adding hydrogen sulfide) | H2S + O-Acetyl-L-serine → Acetate + H+ + L-Cysteine | cytosol_0 | 2.5.1.47, 2.5.1.65 | kb|g.244851.CDS.375 | -

Genes: kb|g.244851.CDS.2359, kb|g.244851.CDS.678, kb|g.244851.CDS.375, kb|g.244851.CDS.1510, kb|g.244851.CDS.3174, kb|g.244851.CDS.2282, kb|g.244851.CDS.2754, kb|g.244851.CDS.2955, kb|g.244851.CDS.1629, kb|g.244851.CDS.1425, kb|g.244851.CDS.2158